One subsystem of simplified_wt_putida (SBGlab/PET2PHA), a genome-scale metabolic model of Pseudomonas putida KT2440: 6 reactions and 6 genes.
The model file names no subsystems; reactions are grouped by the subsystem or pathway that their identifiers have in BiGG, VMH, KEGG or MetaCyc, so a group may be only a fragment of its pathway.

1. cob I yrinic acid a c diamide adenosyltransferase, EC 2.5.1.17
   ATP + H + Cob I yrinate a c diamide -> Adenosyl cobyrinate diamide + Inorganic_triphosphate  (cytosol)
   Genes: PP_1672

2. precorrin 3B C17 methyltransferase, EC 2.1.1.131
   S Adenosyl L methionine + Precorrin_3B -> 3 H + S Adenosyl L homocysteine + Precorrin_4  (cytosol)
   Genes: PP_4826

3. precorrin 4 C11 methyltransferase, EC 2.1.1.133
   S Adenosyl L methionine + Precorrin_4 -> H + S Adenosyl L homocysteine + Precorrin_5  (cytosol)
   Genes: PP_3410

4. precorrin 2 C20 methyltransferase, EC 2.1.1.130
   S Adenosyl L methionine + dihydrosirohydrochlorin -> H + S Adenosyl L homocysteine + Precorrin 3 A  (cytosol)
   Genes: PP_4827

5. precorrin 6A reductase, EC 1.3.1.54
   H + Nicotinamide adenine dinucleotide phosphate reduced + Precorrin_6A -> NADP+ + Precorrin_6B  (cytosol)
   Genes: PP_4832

6. precorrin 6Y C5 15 methyltransferase decarboxylating, EC 2.1.1.132
   2 S Adenosyl L methionine + Precorrin_6B -> 2 H + CO2 + 2 S Adenosyl L homocysteine + Precorrin_8  (cytosol)
   Genes: PP_4830

Genes: PP_1672, PP_3410, PP_4826, PP_4827, PP_4832, PP_4830

Subsystem: Porphyrin and chlorophyll metabolism